One subsystem of AGORA2 Staphylococcus aureus M0006, a genome-scale metabolic model of Staphylococcus aureus M0006, version 2.01: 22 reactions and 26 genes.

reaction | equation | compartment | EC | gene rule | PMID
aldehyde dehydrogenase (aminoacetaldehyde, nad[c]) | Aminoacetaldehyde + H2O + NAD+ ⇌ Glycine + 2 H+ + NADH | cytosol | 1.2.1.3 | UEU_RS05095 or UEU_RS04210 | -
acetoin dehydrogenase | (R)-Acetoin + NAD+ → Diacetyl + H+ + NADH | cytosol | 1.1.1.5 | UEU_RS08535 | -
2-Oxogluterate synthase | CO2 + NADH + Succinyl-CoA → 2-Oxoglutarate + CoA + NAD+ | cytosol | 1.2.4.2, 1.8.1.4, 2.3.1.61 | UEU_RS15090 or UEU_RS15085 | -
alcohol dehydrogenase (glycerol) | D-Glyceraldehyde + H+ + NADH ⇌ Glycerol + NAD+ | cytosol | 1.1.1.1 | UEU_RS08645 or UEU_RS11055 | -
Dihydroxyacetone phosphotransferase | glycerone + Phosphoenolpyruvate → Dihydroxyacetone phosphate + Pyruvate | cytosol | 2.7.1.121 | UEU_RS11280 or UEU_RS11280 or UEU_RS11275 or UEU_RS11270 | -
D-Lactate Dehydrogenase | D-lactate + NAD+ ⇌ H+ + NADH + Pyruvate | cytosol | 1.1.1.28 | UEU_RS07045 or UEU_RS07225 | -
pyruvate formate lyase | CoA + Pyruvate → Acetyl-CoA + Formate | cytosol | 2.3.1.54 | UEU_RS09025 or UEU_RS09030 | -
acetaldehyde dehydrogenase (acetylating) | Acetaldehyde + CoA + NAD+ ⇌ Acetyl-CoA + H+ + NADH | cytosol | 1.2.1.10 | UEU_RS08645 | -
Acetyl-CoA:carbon-dioxide ligase (ADP-forming) | Acetyl-CoA + Carboxybiotin-carboxyl-carrier protein → Holocarboxylase (biotin covalent bound to Lys residue of apoC) + Malonyl-CoA | cytosol | 6.4.1.2 | UEU_RS16735 and UEU_RS16730 | -
phosphotransacetylase | Acetyl-CoA + phosphate ⇌ Acetyl phosphate + CoA | cytosol | 2.3.1.8 | UEU_RS10970 | -
acetate kinase | Acetate + ATP ⇌ Acetyl phosphate + ADP | cytosol | 2.7.2.1 | UEU_RS16785 | -
acylphosphatase (2) | Acetyl phosphate + H2O → Acetate + H+ + phosphate | cytosol | 3.6.1.7 | UEU_RS15045 | -
pyruvate oxidase | H2O + Pyruvate + Ubiquinone-8 → Acetate + CO2 + Ubiquinol-8 | cytosol | 1.2.2.2 | UEU_RS07125 or UEU_RS07125 | -
pyruvate decarboxylase | H+ + Pyruvate → Acetaldehyde + CO2 | cytosol | 4.1.1.1 | UEU_RS08840 | -
Hydroxyacylglutathione Hydrolase | H2O + (R)-S-lactoylglutathionate(1-) → Reduced glutathione + H+ + D-lactate | cytosol | 3.1.2.6 | UEU_RS15990 | -
D-Lactate dehydrogenase irreversible | 2 Ferricytochrome c + D-lactate → 2 Ferrocytochrome C + 2 H+ + Pyruvate | cytosol | 1.1.2.4, 1.1.2.5 | UEU_RS07225 or UEU_RS07045 | -
D-lactate dehydrogenase | D-lactate + Ubiquinone-8 → Pyruvate + Ubiquinol-8 | cytosol | 1.1.2.4 | UEU_RS07045 or UEU_RS07225 | -
Lactaldehyde Dehydrogenase | H2O + (S)-lactaldehyde + NAD+ → 2 H+ + L-lactate + NADH | cytosol | 1.2.1.22 | UEU_RS08740 | -
L-Lactate dehydrogenase, irreversible | 2 Ferricytochrome c + L-lactate → 2 Ferrocytochrome C + 2 H+ + Pyruvate | cytosol | - | UEU_RS07440 or UEU_RS09100 | -
L-Lactate dehydrogenase (ubiquinone) | L-lactate + Ubiquinone-8 → Pyruvate + Ubiquinol-8 | cytosol | 1.1.2.3 | UEU_RS09100 or UEU_RS07440 | -
L-Lactate dehydrogenase (menaquinone) | L-lactate + Menaquinone 8 → Menaquinol 8 + Pyruvate | cytosol | 1.1.2.3 | UEU_RS09100 or UEU_RS07440 | -
Malic Enzyme (NADP) | L-malate + NADP+ → CO2 + NADPH + Pyruvate | cytosol | 1.1.1.40 | UEU_RS16740 | -

Genes: UEU_RS05095, UEU_RS04210, UEU_RS08645, UEU_RS16735, UEU_RS16730, UEU_RS16785, UEU_RS08535, UEU_RS15045, UEU_RS15090, UEU_RS15085, UEU_RS11055, UEU_RS11280, UEU_RS11275, UEU_RS11270, UEU_RS07225, UEU_RS07045, UEU_RS15990, UEU_RS08740, UEU_RS07440, UEU_RS09100, UEU_RS16740, UEU_RS09025, UEU_RS09030, UEU_RS07125, UEU_RS10970, UEU_RS08840

Subsystem: Pyruvate metabolism